Parabacteroides johnsonii DSM 18315 (cgj-tang/MAMBO_MCMC_run): Cofactor and Prosthetic Group Biosynthesis
Organism: Parabacteroides johnsonii DSM 18315
92 reactions and 77 genes.
The model file names no subsystems; reactions are grouped by the subsystem or pathway that their identifiers have in BiGG, VMH, KEGG or MetaCyc, so a group may be only a fragment of its pathway.

1. acyl-carrier protein synthase, EC 2.7.8.7
   apoprotein + CoA => acyl carrier protein + H+ + adenosine 3',5'-bismonophosphate(4-)  (cytosol)

2. 8-amino-7-oxononanoate synthase (pimeloyl-ACP), EC 2.3.1.47
   L-alanine + H+ + Pimeloyl-ACP <=> 8-Amino-7-oxononanoate + acyl carrier protein + CO2  (cytosol)
   Genes: 537006.5.peg.2317 [g102] or 537006.5.peg.2515 [g103]

3. adenosylmethionine-8-amino-7-oxononanoate transaminase, EC 2.6.1.62
   8-Amino-7-oxononanoate + S-Adenosyl-L-methionine <=> S-Adenosyl-4-methylthio-2-oxobutanoate + 7,8-Diaminononanoate  (cytosol)
   Genes: 0000000.0.peg.2514 [g93]

4. dethiobiotin synthase, EC 6.3.3.3
   ATP + CO2 + 7,8-Diaminononanoate => ADP + Dethiobiotin + 3 H+ + phosphate  (cytosol)
   Genes: 0000000.0.peg.2518 [g199]

5. Biotin synthase, EC 2.8.1.6
   S-Adenosyl-L-methionine + Dethiobiotin + Sulfur => Biotin + 5-Deoxyadenosine + H+ + L-methionine  (cytosol)
   Genes: 0000000.0.peg.2513 [g149]

6. 5-deoxyadenosine nuclosidase
   5-Deoxyadenosine + H2O => 5-deoxyribose + Adenine  (cytosol)

7. 8-amino-7-oxononanoate synthase, EC 2.3.1.47
   L-alanine + H+ + Pimeloyl-CoA <=> 8-Amino-7-oxononanoate + CO2 + CoA  (cytosol)
   Genes: 0000000.0.peg.2317 [g100] or 0000000.0.peg.2515 [g101]

8. 4-amino-4-deoxychorismate synthase, EC 2.6.1.85
   chorismate + L-glutamine => 4-amino-4-deoxychorismate + L-glutamate(1-)  (cytosol)
   Genes: 0000000.0.peg.1044 [g45] or 0000000.0.peg.1044 [g45] or 0000000.0.peg.1982 [g46]

9. 4-aminobenzoate synthase, EC 4.1.3.38
   4-amino-4-deoxychorismate => 4-Aminobenzoate + H+ + pyruvate  (cytosol)
   Genes: 0000000.0.peg.1983 [g43]

10. dihydropteroate synthase, EC 2.5.1.15
   4-Aminobenzoate + 6-hydroxymethyl-dihydropterin pyrophosphate => Dihydropteroate + Diphosphate  (cytosol)
   Genes: 537006.5.peg.190 [g224]

11. dihydrofolate synthase, EC 6.3.2.12
   ATP + Dihydropteroate + L-glutamate(1-) => ADP + 7,8-Dihydrofolate + H+ + phosphate  (cytosol)
   Genes: (0000000.0.peg.1852 [g211] and 0000000.0.peg.1853 [g212]) or (0000000.0.peg.1852 [g211] and 0000000.0.peg.1853 [g212])

12. dihydrofolate reductase, EC 1.5.1.3
   7,8-Dihydrofolate + H+ + NADPH <=> NADP+ + 5,6,7,8-Tetrahydrofolate  (cytosol)
   Genes: 0000000.0.peg.3339 [g210]

13. 1-deoxy-D-xylulose 5-phosphate synthase, EC 4.1.3.37
   Glyceraldehyde 3-phosphate + H+ + pyruvate => CO2 + 1-deoxy-D-xylulose 5-phosphate  (cytosol)
   Genes: 0000000.0.peg.3131 [g240]

14. Pyridoxine 5-phosphate synthase, EC 2.6.99.2
   1-deoxy-D-xylulose 5-phosphate + NAD+ + O-Phospho-4-hydroxy-L-threonine => CO2 + 2 H2O + H+ + NADH + Pyridoxine 5'-phosphate + phosphate  (cytosol)
   Genes: 537006.5.peg.3853 [g503]

15. pyridoxine 5-phosphate oxidase (anaerboic, EC 1.4.3.5
   NAD+ + Pyridoxine 5'-phosphate => H+ + NADH + Pyridoxal 5'-phosphate  (cytosol)
   Genes: 537006.5.peg.2950 [g502]

16. thiazole phosphate synthesis
   ATP + L-cysteine + 1-deoxy-D-xylulose 5-phosphate + L-tyrosine => 4-Hydroxy-benzyl alcohol + 4-Methyl-5-(2-phosphoethyl)-thiazole + L-alanine + AMP + CO2 + H2O + H+ + Diphosphate  (cytosol)

17. thiamine-phosphate diphosphorylase, EC 2.5.1.3
   2-Methyl-4-amino-5-hydroxymethylpyrimidine diphosphate + 4-Methyl-5-(2-phosphoethyl)-thiazole + H+ => Diphosphate + Thiamin monophosphate  (cytosol)
   Genes: 0000000.0.peg.1208 [g639]

18. thiamine-phosphate kinase, EC 2.7.4.16
   ATP + Thiamin monophosphate => ADP + Thiamine diphosphate  (cytosol)
   Genes: 0000000.0.peg.2156 [g638]

19. Gamma-glutamylcysteine synthetase, EC 6.3.2.2
   ATP + L-cysteine + L-glutamate(1-) => ADP + gamma-L-Glutamyl-L-cysteine + H+ + phosphate  (cytosol)
   Genes: 0000000.0.peg.1093 [g311]

20. glutathione synthetase, EC 6.3.2.3
   ATP + gamma-L-Glutamyl-L-cysteine + Glycine => ADP + Reduced glutathione + H+ + phosphate  (cytosol)
   Genes: 0000000.0.peg.1093 [g311]

21. Glutamyl-tRNA synthetase, EC 6.1.1.17
   ATP + L-glutamate(1-) + tRNA (Glu) => AMP + L-Glutamyl-tRNA(Glu) + Diphosphate  (cytosol)
   Genes: 0000000.0.peg.2825 [g326]

22. glutamyl-tRNA reductase, EC 1.2.1.70
   L-Glutamyl-tRNA(Glu) + H+ + NADPH => L-Glutamate 1-semialdehyde + NADP+ + tRNA (Glu)  (cytosol)

23. glutamate-1-semialdehyde aminotransferase, EC 5.4.3.8
   L-Glutamate 1-semialdehyde <=> 5-Amino-4-oxopentanoate  (cytosol)

24. porphobilinogen synthase, EC 4.2.1.24
   2 5-Amino-4-oxopentanoate => 2 H2O + H+ + Porphobilinogen  (cytosol)

25. hydroxymethylbilane synthase, EC 4.3.1.8
   H2O + 4 Porphobilinogen => Hydroxymethylbilane + 4 Ammonium  (cytosol)

26. uroporphyrinogen-III synthase, EC 4.2.1.75
   Hydroxymethylbilane => H2O + Uroporphyrinogen III  (cytosol)

27. uroporphyrinogen methyltransferase, EC 2.1.1.107
   2 S-Adenosyl-L-methionine + Uroporphyrinogen III => 2 S-Adenosyl-L-homocysteine + dihydrosirohydrochlorin + H+  (cytosol)

28. sirohydrochlorin dehydrogenase (NAD), EC 1.3.1.76, 2.1.1.107
   dihydrosirohydrochlorin + NAD+ => H+ + NADH + sirohydrochlorin  (cytosol)

29. O-Phospho-4-hydroxy-L-threonine:2-oxoglutarate aminotransferase, EC 2.6.1.52
   L-glutamate(1-) + 2-Oxo-3-hydroxy-4-phosphobutanoate <=> 2-Oxoglutarate + O-Phospho-4-hydroxy-L-threonine  (cytosol)
   Genes: 0000000.0.peg.2483 [g486]

30. 4-Hydroxy-L-threonine synthase, EC 4.2.3.1
   H2O + O-Phospho-4-hydroxy-L-threonine => 4-Hydroxy-L-threonine + phosphate  (cytosol)
   Genes: 0000000.0.peg.1153 [g15]

31. adenosylcobyric acid synthase (glutamine-hydrolysing), EC 6.3.5.10
   Adenosyl cobyrinate diamide + 4 ATP + 4 L-glutamine + 4 H2O => adenosyl-cobyric acid + 4 ADP + 4 L-glutamate(1-) + 4 H+ + 4 phosphate  (cytosol)
   Genes: 0000000.0.peg.1536 [g47]

32. 4-amino-2-methyl-5-phosphomethylpyrimidine synthetase
   5-amino-1-(5-phospho-D-ribosyl)imidazole + H2O + NAD+ => 4-Amino-2-methyl-5-phosphomethylpyrimidine + 2 Formate + 3 H+ + NADH  (cytosol)
   Genes: 537006.5.peg.1209 [g95]

33. phosphomethylpyrimidine kinase, EC 2.7.4.7
   4-Amino-2-methyl-5-phosphomethylpyrimidine + ATP => 2-Methyl-4-amino-5-hydroxymethylpyrimidine diphosphate + ADP  (cytosol)
   Genes: 0000000.0.peg.1206 [g360]

34. 5-amino-6-(5-phosphoribosylamino)uracil reductase, EC 1.1.1.193
   5-Amino-6-(5-phosphoribosylamino)uracil + H+ + NADPH => 5-Amino-6-(5-phosphoribitylamino)uracil + NADP+  (cytosol)
   Genes: 0000000.0.peg.3381 [g105]

35. pyrimidine phosphatase, EC 3.1.3.-
   5-Amino-6-(5-phosphoribitylamino)uracil + H2O => 4-(1-D-Ribitylamino)-5-aminouracil + phosphate  (cytosol)

36. riboflavin synthase, EC 2.5.1.9
   4-(1-D-Ribitylamino)-5-aminouracil + 3,4-dihydroxy-2-butanone 4-phosphate => 6,7-Dimethyl-8-(1-D-ribityl)lumazine + 2 H2O + phosphate  (cytosol)
   Genes: 0000000.0.peg.1688 [g579]

37. riboflavin synthase, EC 2.5.1.9
   2 6,7-Dimethyl-8-(1-D-ribityl)lumazine => 4-(1-D-Ribitylamino)-5-aminouracil + Riboflavin  (cytosol)
   Genes: 0000000.0.peg.60 [g580]

38. riboflavin kinase, EC 2.7.1.26
   ATP + Riboflavin => ADP + FMN + H+  (cytosol)
   Genes: 0000000.0.peg.361 [g268]

39. FMN adenylyltransferase, EC 2.7.7.2
   ATP + FMN + H+ => FAD + Diphosphate  (cytosol)
   Genes: 0000000.0.peg.361 [g268]

40. FMN reductase, EC 1.5.1.29
   FMN + H+ + NADPH => Reduced FMN + NADP+  (cytosol)
   Genes: 0000000.0.peg.3470 [g269]

41. aspartate 1-decarboxylase, EC 4.1.1.15
   L-aspartate(1-) + H+ => beta-alanine + CO2  (cytosol)
   Genes: 0000000.0.peg.3837 [g121]

42. pantothenate synthase, EC 6.3.2.1
   beta-alanine + ATP + (R)-Pantoate => AMP + H+ + (R)-Pantothenate + Diphosphate  (cytosol)
   Genes: 0000000.0.peg.1673 [g498]

43. pantothenate kinase, EC 2.7.1.33
   ATP + (R)-Pantothenate => D-4'-Phosphopantothenate + ADP + H+  (cytosol)
   Genes: 0000000.0.peg.1555 [g539] or 0000000.0.peg.1962 [g540]

44. L-aspartate oxidase, EC 1.4.3.16
   L-aspartate(1-) + Fumarate => H+ + Iminoaspartate + Succinate  (cytosol)

45. quinolinate synthase, EC 4.1.99.-
   Dihydroxyacetone phosphate + Iminoaspartate => 2 H2O + phosphate + quinolinate(2-)  (cytosol)
   Genes: 0000000.0.peg.488 [g576]

46. nicotinate-nucleotide diphosphorylase (carboxylating), EC 2.4.2.19
   2 H+ + 5-Phospho-alpha-D-ribose 1-diphosphate + quinolinate(2-) => CO2 + Nicotinate D-ribonucleotide + Diphosphate  (cytosol)
   Genes: 0000000.0.peg.2185 [g476]

47. Nicotinate-nucleotide dimethylbenzimidazole phosphoribosyltransferase, EC 2.4.2.21
   5,6-Dimethylbenzimidazole + Nicotinate D-ribonucleotide => N1-(5-Phospho-alpha-D-ribosyl)-5,6-dimethylbenzimidazole + H+ + Nicotinate  (cytosol)
   Genes: 0000000.0.peg.744 [g475]

48. alpha-ribazole 5-phosphate phosphatase, EC 3.1.3.-
   N1-(5-Phospho-alpha-D-ribosyl)-5,6-dimethylbenzimidazole + H2O => phosphate + N1-(alpha-D-ribosyl)-5,6-dimethylbenzimidazole  (cytosol)
   Genes: 0000000.0.peg.742 [g595]

49. Adenosylcobalamin 5-phosphate synthase, EC 3.1.3.73
   Adenosine-GDP-cobinamide + N1-(alpha-D-ribosyl)-5,6-dimethylbenzimidazole => Adenosylcobalamin + GMP + H+  (cytosol)
   Genes: 0000000.0.peg.743 [g52]

50. cob(I)alamin adenosyltransferase, EC 2.5.1.17
   ATP + Cob(I)alamin + H+ <=> Adenosylcobalamin + triphosphate(5-)  (cytosol)
   Genes: 0000000.0.peg.2296 [g150] or 0000000.0.peg.286 [g151]

51. Cobinamide adenyltransferase, EC 2.5.1.17
   ATP + Cobinamide + H+ <=> Adenosyl cobinamide + triphosphate(5-)  (cytosol)
   Genes: 0000000.0.peg.2296 [g150] or 0000000.0.peg.286 [g151]

52. Adenosyl cobinamide kinase, EC 2.7.1.156
   Adenosyl cobinamide + ATP => Adenosyl cobinamide phosphate + ADP + H+  (cytosol)
   Genes: 0000000.0.peg.745 [g21]

53. Adenosyl cobinamide phosphate guanyltransferase, EC 2.7.1.156
   Adenosyl cobinamide phosphate + GTP + H+ => Adenosine-GDP-cobinamide + Diphosphate  (cytosol)
   Genes: 0000000.0.peg.745 [g21]

54. L-aspartate oxidase, EC 1.4.3.16
   L-aspartate(1-) + O2 => Hydrogen peroxide + H+ + Iminoaspartate  (cytosol)
   Genes: 0000000.0.peg.518 [g127]

55. precorrin-2 C20-methyltransferase, EC 2.1.1.130
   S-Adenosyl-L-methionine + cobalt-precorrin 2 => S-Adenosyl-L-homocysteine + cobalt-precorrin 3 + H+  (cytosol)
   Genes: 0000000.0.peg.1262 [g170]

56. precorrin-3B C17-methyltransferase, EC 2.1.1.131
   S-Adenosyl-L-methionine + cobalt-precorrin 3 => S-Adenosyl-L-homocysteine + cobalt-precorrin 4  (cytosol)
   Genes: 0000000.0.peg.1253 [g171]

57. precorrin-6A reductase, EC 1.3.1.54
   cobalt-precorrin 6 + H+ + NADPH => cobalt-dihydro-precorrin 6 + NADP+  (cytosol)
   Genes: 0000000.0.peg.1256 [g173]

58. Oxygen Independent coproporphyrinogen-III oxidase, EC 1.3.99.22
   2 S-Adenosyl-L-methionine + Coproporphyrinogen III => 2 CO2 + 2 5-Deoxyadenosine + 2 L-methionine + Protoporphyrinogen IX  (cytosol)
   Genes: 0000000.0.peg.2672 [g175]

59. 3,4-Dihydroxy-2-butanone-4-phosphate synthase, EC 4.1.99.12
   D-ribulose 5-phosphate(2-) => 3,4-dihydroxy-2-butanone 4-phosphate + Formate + H+  (cytosol)
   Genes: 0000000.0.peg.3600 [g198]

60. dephospho-CoA kinase, EC 2.7.1.24
   ATP + Dephospho-CoA => ADP + CoA + H+  (cytosol)
   Genes: 0000000.0.peg.2268 [g230]

61. Erythrose 4-phosphate dehydrogenase, EC 1.2.1.72
   D-Erythrose 4-phosphate + H2O + NAD+ <=> 4-Phospho-D-erythronate + 2 H+ + NADH  (cytosol)
   Genes: 0000000.0.peg.2377 [g242]

62. Erythronate 4-phosphate (4per) dehydrogenase, EC 1.1.1.290
   4-Phospho-D-erythronate + NAD+ <=> H+ + NADH + 2-Oxo-3-hydroxy-4-phosphobutanoate  (cytosol)
   Genes: 0000000.0.peg.630 [g506]

63. GTP cyclohydrolase I, EC 3.5.4.16
   GTP + H2O => 7,8-dihydroneopterin 3'-triphosphate(4-) + Formate + H+  (cytosol)
   Genes: 0000000.0.peg.3756 [g340]

64. GTP diphosphokinase, EC 2.7.6.5
   ATP + GTP => AMP + Guanosine 3-diphosphate 5-triphosphate + H+  (cytosol)
   Genes: 0000000.0.peg.2871 [g341] or 0000000.0.peg.809 [g342]

65. hydroxymethylpyrimidine kinase (ATP), EC 2.7.1.49
   4-Amino-5-hydroxymethyl-2-methylpyrimidine + ATP => 4-Amino-2-methyl-5-phosphomethylpyrimidine + ADP + H+  (cytosol)
   Genes: 0000000.0.peg.1206 [g360]

66. 6-hydroxymethyl-dihydropterin pyrophosphokinase, EC 2.7.6.3
   6-hydroxymethyl dihydropterin + ATP => 6-hydroxymethyl-dihydropterin pyrophosphate + AMP + H+  (cytosol)
   Genes: 537006.5.peg.2092 [g363] or 537006.5.peg.829 [g364]

67. isochorismate synthase, EC 5.4.99.6
   chorismate <=> Isochorismate  (cytosol)
   Genes: 0000000.0.peg.1443 [g375] or 0000000.0.peg.1443 [g375]

68. Malonyl-CoA methyltransferase BioC, EC 2.1.1.197
   S-Adenosyl-L-methionine + Malonyl-CoA => S-Adenosyl-L-homocysteine + Malonyl-CoA methyl ester  (cytosol)

69. 2-C-methyl-D-erythritol 4-phosphate cytidylyltransferase, EC 2.7.7.60
   2-C-methyl-D-erythritol 4-phosphate + CTP + H+ => 4-(cytidine 5-diphospho)-2-C-methyl-D-erythritol + Diphosphate  (cytosol)
   Genes: 0000000.0.peg.3763 [g445]

70. 4-(cytidine 5-diphospho)-2-C-methyl-D-erythritol kinase, EC 2.7.1.148
   4-(cytidine 5-diphospho)-2-C-methyl-D-erythritol + ATP => 2-phospho-4-(cytidine 5-diphospho)-2-C-methyl-D-erythritol + ADP + H+  (cytosol)
   Genes: 0000000.0.peg.1850 [g159]

71. 2-C-methyl-D-erythritol 2,4-cyclodiphosphate synthase, EC 4.6.1.12
   2-phospho-4-(cytidine 5-diphospho)-2-C-methyl-D-erythritol => 2-C-methyl-D-erythritol 2,4-cyclodiphosphate + CMP  (cytosol)
   Genes: 0000000.0.peg.165 [g444]

72. 2C-methyl-D-erythritol 2,4 cyclodiphosphate dehydratase, EC 1.17.7.1
   2-C-methyl-D-erythritol 2,4-cyclodiphosphate + NADH => 1-hydroxy-2-methyl-2-(E)-butenyl 4-diphosphate + H2O + NAD+  (cytosol)
   Genes: 0000000.0.peg.385 [g443]

73. 1-hydroxy-2-methyl-2-(E)-butenyl 4-diphosphate reductase (dmpp), EC 1.17.1.2
   1-hydroxy-2-methyl-2-(E)-butenyl 4-diphosphate + H+ + NADH => Dimethylallyl diphosphate + H2O + NAD+  (cytosol)
   Genes: 0000000.0.peg.3346 [g229]

74. dimethylallyltranstransferase, EC 2.5.1.1
   Dimethylallyl diphosphate + Isopentenyl diphosphate => Geranyl diphosphate + Diphosphate  (cytosol)
   Genes: 0000000.0.peg.3351 [g227] or 0000000.0.peg.450 [g228]

75. geranyltranstransferase, EC 2.5.1.10
   Geranyl diphosphate + Isopentenyl diphosphate => Farnesyl diphosphate + Diphosphate  (cytosol)
   Genes: 0000000.0.peg.3351 [g227] or 0000000.0.peg.450 [g228]

76. Undecaprenyl diphosphate synthase, EC 2.5.1.31
   Farnesyl diphosphate + 8 Isopentenyl diphosphate => 8 Diphosphate + Undecaprenyl diphosphate  (cytosol)

77. isopentenyl-diphosphate D-isomerase, EC 5.3.3.2
   Isopentenyl diphosphate <=> Dimethylallyl diphosphate  (cytosol)
   Genes: 0000000.0.peg.2195 [g385]

78. 1-hydroxy-2-methyl-2-(E)-butenyl 4-diphosphate reductase (ipdp), EC 1.17.1.2
   1-hydroxy-2-methyl-2-(E)-butenyl 4-diphosphate + H+ + NADH => H2O + Isopentenyl diphosphate + NAD+  (cytosol)
   Genes: 0000000.0.peg.3346 [g229]

79. 3-methyl-2-oxobutanoate hydroxymethyltransferase, EC 2.1.2.11
   3-methyl-2-oxobutanoate + H2O + 5,10-Methylenetetrahydrofolate => 2-Dehydropantoate + 5,6,7,8-Tetrahydrofolate  (cytosol)
   Genes: 0000000.0.peg.2298 [g462]

80. NAD kinase, EC 2.7.1.23
   ATP + NAD+ => ADP + H+ + NADP+  (cytosol)
   Genes: 0000000.0.peg.34 [g468]

81. NAD nucleosidase, EC 3.2.2.5
   H2O + NAD+ => ADPribose + H+ + Nicotinamide  (cytosol)

82. nicotinamidase, EC 3.5.1.19
   H2O + Nicotinamide => Nicotinate + Ammonium  (cytosol)

83. NAD synthase (nh3), EC 6.3.1.5
   ATP + Deamino-NAD+ + Ammonium => AMP + H+ + NAD+ + Diphosphate  (cytosol)
   Genes: 0000000.0.peg.1989 [g469]

84. phosphopantothenoylcysteine decarboxylase, EC 4.1.1.36
   N-((R)-4-Phosphopantothenoyl)-L-cysteine + H+ => CO2 + Pantetheine 4'-phosphate  (cytosol)
   Genes: (0000000.0.peg.1830 [g542] and 0000000.0.peg.1831 [g543]) or (0000000.0.peg.1830 [g542] and 0000000.0.peg.1831 [g543])

85. guanosine-3,5-bis(diphosphate) 3-diphosphatase, EC 3.1.7.2
   H2O + Guanosine 3,5-bis(diphosphate) => GDP + Diphosphate  (cytosol)
   Genes: 0000000.0.peg.809 [g342]

86. pyridoxamine kinase, EC 4.2.3.12
   ATP + Pyridoxamine => ADP + H+ + Pyridoxamine 5'-phosphate  (cytosol)
   Genes: 0000000.0.peg.21 [g574]

87. pyridoxal kinase, EC 1.4.3.6
   ATP + Pyridoxal => ADP + H+ + Pyridoxal 5'-phosphate  (cytosol)
   Genes: 0000000.0.peg.21 [g574]

88. pyridoxine kinase, EC 3.4.2.1
   ATP + Pyridoxine => ADP + H+ + Pyridoxine 5'-phosphate  (cytosol)
   Genes: 0000000.0.peg.21 [g574]

89. O-succinylbenzoate-CoA synthase, EC 4.2.1.-
   2-Succinyl-6-hydroxy-2,4-cyclohexadiene-1-carboxylate => H2O + o-Succinylbenzoate  (cytosol)
   Genes: 0000000.0.peg.1416 [g617]

90. o-succinylbenzoate-CoA ligase, EC 6.2.1.26
   ATP + CoA + o-Succinylbenzoate => AMP + Diphosphate + O-Succinylbenzoyl-CoA  (cytosol)
   Genes: 0000000.0.peg.1415 [g616]

91. naphthoate synthase, EC 4.1.3.36
   O-Succinylbenzoyl-CoA => CoA + 1,4-Dihydroxy-2-naphthoate  (cytosol)
   Genes: 0000000.0.peg.1417 [g478]

92. 1,4-dihydroxy-2-naphthoate octaprenyltransferase, EC 2.5.1.74
   1,4-Dihydroxy-2-naphthoate + H+ + all-trans-Octaprenyl diphosphate => 2-Demethylmenaquinol 8 + CO2 + Diphosphate  (cytosol)
   Genes: 0000000.0.peg.1125 [g213] and 0000000.0.peg.1126 [g214]